MAGs_co_12129 (ParkinsonLab/ChickenGIT_modeling): glucosylglycerol biosynthesis
Organism: an organism or community that the file does not name
6 reactions and 3 genes.

1. ATP:alpha-D-glucose-1-phosphate adenylyltransferase, EC 2.7.7.27
   ATP + Glucose-1-phosphate <-> PPi + ADPglucose  (cytosol)
   Genes: MAGs_co_12129_fna2_119522_118449

2. alpha-D-Glucose 1-phosphate 1,6-phosphomutase, EC 5.4.2.2, 2.7.5.1
   Glucose-1-phosphate <-> D-glucose-6-phosphate  (cytosol)
   Genes: MAGs_co_12129_fna12_53086_54549

3. D-Ribose 1,5-phosphomutase, EC 5.4.2.7, 2.7.5.6
   Ribose 1-phosphate <-> ribose-5-phosphate  (cytosol)
   Genes: MAGs_co_12129_fna12_53086_54549 or MAGs_co_12129_fna7_6947_5829

4. alpha-D-Hexose 1-phosphate 1,6-phosphomutase, EC 5.4.2.2, 2.7.5.1
   alpha-D-Hexose 1-phosphate <-> alpha-D-Hexose 6-phosphate  (cytosol)
   Genes: MAGs_co_12129_fna12_53086_54549

5. alpha-D-glucose 1,6-phosphomutase, EC 5.4.2.2, 2.7.5.1
   Glucose-1-phosphate <-> beta-D-Glucose 6-phosphate  (cytosol)
   Genes: MAGs_co_12129_fna12_53086_54549

6. D-Ribose 1,5-phosphomutase, EC 5.4.2.7, 2.7.5.6
   Ribose 1-phosphate <-> alpha-D-Ribose 5-phosphate  (cytosol)
   Genes: MAGs_co_12129_fna12_53086_54549 or MAGs_co_12129_fna7_6947_5829

Genes: MAGs_co_12129_fna2_119522_118449, MAGs_co_12129_fna12_53086_54549, MAGs_co_12129_fna7_6947_5829